One subsystem of modelS_glutamate_glutamine_change_6_ASNS1_chnage_dir_180917 (sulheim/iKS1317), a genome-scale metabolic model of Streptomyces coelicolor A3(2): 8 reactions and 17 genes.
The model file names no subsystems; reactions are grouped by the subsystem or pathway that their identifiers have in BiGG, VMH, KEGG or MetaCyc, so a group may be only a fragment of its pathway.

1. alkaline phosphatase (Dihydroneopterin), EC 3.1.3.1
   3 H2O + 2-Amino-4-hydroxy-6-(erythro-1,2,3-trihydroxypropyl)dihydropteridine triphosphate => 2 H+ + 3 Phosphate + Dihydroneopterin  (cytoplasm)
   Genes: SCO0828 or SCO1290 or SCO2068 or SCO2286

2. Glycolaldehyde dehydrogenase, EC 1.2.1.21
   H2O + NAD+ + Glycolaldehyde => 2 H+ + NADH + Glycolate  (cytoplasm)
   Genes: SCO3486

3. formyltetrahydrofolate deformylase, EC 3.5.1.10
   H2O + 10-Formyltetrahydrofolate => H+ + Formate + 5,6,7,8-Tetrahydrofolate  (cytoplasm)
   Genes: SCO4403

4. Glycine Cleavage System, EC 1.4.4.2, 1.8.1.4, 2.1.2.10
   NAD+ + Glycine + 5,6,7,8-Tetrahydrofolate => NADH + CO2 + Ammonium + 5,10-Methylenetetrahydrofolate  (cytoplasm)
   Genes: SCO5471 and SCO1378 and SCO5472 and (SCO0884 or SCO2180 or SCO4919)

5. methylenetetrahydrofolate dehydrogenase (NADP), EC 1.5.1.5
   NADP+ + 5,10-Methylenetetrahydrofolate <=> NADPH + 5,10-Methenyltetrahydrofolate  (cytoplasm)
   Genes: SCO4824

6. methenyltetrahydrofolate cyclohydrolase, EC 1.5.1.15, 3.5.4.9
   H2O + 5,10-Methenyltetrahydrofolate <=> H+ + 10-Formyltetrahydrofolate  (cytoplasm)
   Genes: SCO4824

7. Tetrahydrofolate aminomethyltransferase, EC 2.1.2.10
   H2O + 5,10-Methenyltetrahydrofolate => H+ + 5-Formyltetrahydrofolate  (cytoplasm)
   Genes: SCO4837 or SCO5470 or SCO5364

8. 5,10-methylenetetrahydrofolate reductase (NADH), EC 1.5.1.20
   2 H+ + NADH + 5,10-Methylenetetrahydrofolate => NAD+ + 5-Methyltetrahydrofolate  (cytoplasm)
   Genes: SCO2103

Subsystem: Folate Metabolism